Selenocompound metabolism - Brucella suis VBI22
KEGG pathway bsv00450
Organism: Brucella suis VBI22 (Prokaryotes > Bacteria > Alphaproteobacteria > Brucella)
The steps and any description are KEGG's general ones. This genome's genes are matched to them by orthology.
Class: Metabolism > Metabolism of other amino acids

[Reactions]
L-Selenocysteine => L-Alanine + Hydrogen selenide. L-Selenocysteine + Reduced acceptor <=> Hydrogen selenide + L-Alanine + Acceptor (R03599, EC 4.4.1.16). Catalysed by cysteine desulfurase / selenocysteine lyase: BSVBI22_A0930.
Selenate => Adenylyl selenate. ATP + Selenate <=> Diphosphate + Adenylyl selenate (R04929, EC 2.7.7.4). Catalysed by bifunctional enzyme CysN/CysC: cysNC (BSVBI22_A0194); sulfate adenylyltransferase subunit 2: cysD (BSVBI22_A0193).
L-Selenocystathionine => Selenohomocysteine. L-Selenocystathionine + H2O <=> Selenohomocysteine + Ammonia + Pyruvate (R04941, EC 4.4.1.13). Catalysed by cysteine-S-conjugate beta-lyase: metC (BSVBI22_A0735).
Selenohomocysteine => L-Selenomethionine. Selenohomocysteine + 5-Methyltetrahydropteroyltri-L-glutamate <=> L-Selenomethionine + Tetrahydropteroyltri-L-glutamate (R09365, EC 2.1.1.13). Catalysed by 5-methyltetrahydrofolate--homocysteine methyltransferase: metH (BSVBI22_A0188).
L-Selenomethionine => Methaneselenol. L-Selenomethionine + H2O <=> Methaneselenol + Ammonia + 2-Oxobutanoate (R04770, EC 4.4.1.11). Catalysed by methionine-gamma-lyase: BSVBI22_A1961.
L-Selenomethionine => Selenomethionyl-tRNA(Met). ATP + L-Selenomethionine + tRNA(Met) <=> AMP + Diphosphate + Selenomethionyl-tRNA(Met) (R04773, EC 6.1.1.10). Catalysed by methionyl-tRNA synthetase: metG (BSVBI22_A0991).
Selenite => Hydrogen selenide. Hydrogen selenide + 3 NADP+ + 3 H2O <=> Selenite + 3 NADPH + 5 H+ (R03596, EC 1.8.1.9). Catalysed by thioredoxin reductase (NADPH): trxB (BSVBI22_A1493).
Methylselenic acid => Methaneselenol. 2 NADPH + 2 H+ + Methylselenic acid <=> 2 NADP+ + 2 H2O + Methaneselenol (R09372, EC 1.8.1.9). Catalysed by thioredoxin reductase (NADPH): trxB.
